One subsystem of E. coli iJR904 (bioasp/meneco-pp), a genome-scale metabolic model of an organism or community that the file does not name: 15 reactions.
The model file names no subsystems; reactions are grouped by the subsystem or pathway that their identifiers have in BiGG, VMH, KEGG or MetaCyc, so a group may be only a fragment of its pathway.

- ATP C10H12N5O13P3 + gln-L + H2O + UTP C9H11N2O15P3 -> ADP C10H12N5O10P2 + 2 H+ + glu-L + CTP C9H12N3O14P3 + Phosphate in the cytosol. CTP synthase (glutamine) (EC 6.3.4.2), no gene assigned.
- (S)-Dihydroorotate + Menaquinone 8 -> Menaquinol 8 + Orotate C5H3N2O4 in the cytosol. Dihydroorotic acid (menaquinone-8), no gene assigned.
- (S)-Dihydroorotate + H2O <-> H+ + N-Carbamoyl-L-aspartate in the cytosol. Dihydroorotase (EC 3.5.2.3), no gene assigned.
- ATP C10H12N5O13P3 + Formate + N1-(5-Phospho-D-ribosyl)glycinamide -> N2-Formyl-N1-(5-phospho-D-ribosyl)glycinamide + ADP C10H12N5O10P2 + H+ + Phosphate in the cytosol. GAR transformylase-T (EC 2.1.2, 2.1.2.-), no gene assigned.
- ATP C10H12N5O13P3 + N2-Formyl-N1-(5-phospho-D-ribosyl)glycinamide + gln-L + H2O -> ADP C10H12N5O10P2 + H+ + glu-L + Phosphate + 2-(Formamido)-N1-(5-phospho-D-ribosyl)acetamidine in the cytosol. Phosphoribosylformylglycinamidine synthase (EC 6.3.5.3), no gene assigned.
- gln-L + H2O + 5-Phospho-alpha-D-ribose 1-diphosphate -> glu-L + Diphosphate + 5-Phospho-beta-D-ribosylamine in the cytosol. Glutamine phosphoribosyldiphosphate amidotransferase (EC 2.4.2.14), no gene assigned.
- GMP C10H12N5O8P + 2 H+ + NADPH -> IMP C10H11N4O8P + NADP+ + Ammonium in the cytosol. GMP reductase (EC 1.7.1.7), no gene assigned.
- asp-L + GTP C10H12N5O14P3 + IMP C10H11N4O8P -> 2 H+ + Phosphate + N6-(1,2-Dicarboxyethyl)-AMP + GDP C10H12N5O11P2 in the cytosol. Adenylosuccinate synthase (EC 6.3.4.4), no gene assigned.
- N6-(1,2-Dicarboxyethyl)-AMP <-> Fumarate + AMP C10H12N5O7P in the cytosol. Adenylsuccinate lyase (EC 4.3.2.2), no gene assigned.
- (S)-2-[5-Amino-1-(5-phospho-D-ribosyl)imidazole-4-carboxamido]succinate <-> 5-Amino-1-(5-Phospho-D-ribosyl)imidazole-4-carboxamide + Fumarate in the cytosol. Adenylosuccinate lyase (EC 4.3.2.2), no gene assigned.
- 10-Formyltetrahydrofolate + 5-Amino-1-(5-Phospho-D-ribosyl)imidazole-4-carboxamide <-> 5,6,7,8-Tetrahydrofolate + 5-Formamido-1-(5-phospho-D-ribosyl)imidazole-4-carboxamide in the cytosol. Phosphoribosylaminoimidazolecarboxamide formyltransferase (EC 2.1.2.3), no gene assigned.
- H2O + IMP C10H11N4O8P <-> 5-Formamido-1-(5-phospho-D-ribosyl)imidazole-4-carboxamide in the cytosol. IMP cyclohydrolase (EC 2.1.2.3, 3.5.4.10), no gene assigned.
- H2O + IMP C10H11N4O8P + NAD+ -> H+ + Xanthosine 5'-phosphate + NADH in the cytosol. IMP dehydrogenase (EC 1.1.1.205), no gene assigned.
- H+ + Orotidine 5'-phosphate -> CO2 + UMP C9H11N2O9P in the cytosol. Orotidine-5'-phosphate decarboxylase (EC 4.1.1.23), no gene assigned.
- 5-amino-1-(5-phospho-D-ribosyl)imidazole-4-carboxylate + asp-L + ATP C10H12N5O13P3 -> ADP C10H12N5O10P2 + H+ + Phosphate + (S)-2-[5-Amino-1-(5-phospho-D-ribosyl)imidazole-4-carboxamido]succinate in the cytosol. Phosphoribosylaminoimidazolesuccinocarboxamide synthase (EC 6.3.2.6), no gene assigned.

Subsystem: Purine and Pyrimidine Biosynthesis